iIS312_Amastigote_20260219_4274 (ranaabarghout/kinGEMs): Glutamate metabolism
Organism: an organism or community that the file does not name
8 reactions and 7 genes.
The model file names no subsystems; reactions are grouped by the subsystem or pathway that their identifiers have in BiGG, VMH, KEGG or MetaCyc, so a group may be only a fragment of its pathway.

- 1-Pyrroline-5-carboxylate + 2 H2O + NAD+ -> L-Glutamate + H+ + NADH in the mitochondria. 1 pyrroline 5 carboxylate dehydrogenase  mitochondrial (EC 1.5.1.12, 1.2.1.88), encoded by TCDM_09940.
- L-Glutamate + H2O + NADP+ -> 2-Oxoglutarate + H+ + NADPH + Ammonium in the mitochondria. Glutamate dehydrogenase (NADP), mitochondrial (EC 1.4.1.13, 1.4.1.3, 1.4.1.4), encoded by TCDM_10134.
- L-Glutamate + H2O + NAD+ -> 2-Oxoglutarate + H+ + NADH + Ammonium in the mitochondria. Glutamate dehydrogenase, mitochondria (EC 1.4.1.3, 1.4.1.2, 1.4.1.4), encoded by TCDM_03103.
- ATP C10H12N5O13P3 + L-Glutamate + TRNA (Glu) -> AMP + L-Glutamyl-tRNA(Glu) + Diphosphate in the mitochondria. Glutamyl tRNA synthetase  mitochondrial (EC 6.1.1.17, 6.1.1.24), encoded by TCDM_02101.
- L-Glutamate + H2O + NAD+ -> 2-Oxoglutarate + H+ + NADH + Ammonium in the cytosol. Glutamate dehydrogenase  NAD (EC 1.4.1.3, 1.4.1.2, 1.4.1.4), encoded by TCDM_03103.
- 3-Sulfino-L-alanine + 2-Oxoglutarate -> L-Glutamate + 3 Sulfinylpyruvate in the cytosol. Aspartate transaminase, encoded by TCDM_00869 or TCDM_03633.
- L-Glutamate + H2O + NADP+ -> 2-Oxoglutarate + H+ + NADPH + Ammonium in the cytosol. Glutamate dehydrogenase (NADP) (EC 1.4.1.13, 1.4.1.3, 1.4.1.4), encoded by TCDM_10134.
- ATP C10H12N5O13P3 + L-Glutamate + Ammonium -> ADP C10H12N5O10P2 + L-Glutamine + H+ + Phosphate in the cytosol. Glutamine synthetase (EC 6.3.1.2), encoded by TCDM_13663.

Genes: TCDM_03103, TCDM_10134, TCDM_00869, TCDM_03633, TCDM_09940, TCDM_02101, TCDM_13663